SRR9222396.asm1 (Gibbons-Lab/2021_microbiome_course_data): Xylan Metabolism
Organism: an organism or community that the file does not name
4 reactions and 2 genes.
The model file names no subsystems; reactions are grouped by the subsystem or pathway that their identifiers have in BiGG, VMH, KEGG or MetaCyc, so a group may be only a fragment of its pathway.

reaction | equation | compartment | EC | gene rule | PMID
Alpha-glucuronidase, de-branching xylan | H2O + Xylan (4 backbone units, 1 glcur side chain) <=> D-Glucuronate + Xylotetraose | cytosol | - | - | -
Exo-xylosidase | 3 H2O + Xylotetraose <=> 4 D-Xylose | cytosol | - | k141_170_26 or k141_198_47 | -
Exo-xylosidase | 2 H2O + Xylotriose <=> 3 D-Xylose | cytosol | - | k141_170_26 or k141_198_47 | -
Exo-xylosidase | H2O + Xylobiose <=> 2 D-Xylose | cytosol | - | k141_170_26 or k141_198_47 | -